One subsystem of Lactobacillus curvatus JCM 1096 = DSM 20019 (Tjmoutinho/Lactobacillus), a genome-scale metabolic model of Latilactobacillus curvatus JCM 1096 = DSM 20019: 7 reactions and 9 genes.
The model file names no subsystems; reactions are grouped by the subsystem or pathway that their identifiers have in BiGG, VMH, KEGG or MetaCyc, so a group may be only a fragment of its pathway.

1. dTTP:alpha-D-glucose-1-phosphate thymidylyltransferase, EC 2.7.7.24
   Glucose-1-phosphate + TTP <=> PPi + dTDPglucose  (cytosol)
   Genes: 1293592_._4_._peg_._2219

2. dTDPglucose 4,6-hydro-lyase, EC 4.2.1.46
   dTDPglucose => H2O + dTDP-4-oxo-6-deoxy-D-glucose  (cytosol)
   Genes: 1293592_._4_._peg_._1722 or 1293592_._4_._peg_._1723 or 1293592_._4_._peg_._2217

3. dTDP-4-dehydro-6-deoxy-D-glucose 3,5-epimerase, EC 5.1.3.13
   dTDP-4-oxo-6-deoxy-D-glucose <=> dTDP-4-oxo-L-rhamnose  (cytosol)
   Genes: 1293592_._4_._peg_._2218

4. dTDP-6-deoxy-L-mannose:NADP+ 4-oxidoreductase, EC 1.1.1.133
   NADP + dTDP-rhamnose <=> NADPH + H+ + dTDP-4-oxo-L-rhamnose  (cytosol)
   Genes: 1293592_._4_._peg_._2216 or 1293592_._4_._peg_._2216

5. 1D-myo-Inositol 3-phosphate phosphohydrolase, EC 3.1.3.25
   H2O + Inositol 3-phosphate => Phosphate + L-Inositol  (cytosol)
   Genes: 1293592_._4_._peg_._1320

6. ATP:streptomycin 6-phosphotransferase, EC 2.7.1.72
   ATP + Streptomycin <=> ADP + Streptomycin 6-phosphate  (cytosol)
   Genes: 1293592_._4_._peg_._505

7. ATP:D-glucose 6-phosphotransferase, EC 2.7.1.1, 2.7.1.2
   ATP + D-Glucose <=> ADP + H+ + D-glucose-6-phosphate  (cytosol)
   Genes: 1293592_._4_._peg_._54

Genes: 1293592_._4_._peg_._2218, 1293592_._4_._peg_._1722, 1293592_._4_._peg_._1723, 1293592_._4_._peg_._2217, 1293592_._4_._peg_._2219, 1293592_._4_._peg_._1320, 1293592_._4_._peg_._505, 1293592_._4_._peg_._54, 1293592_._4_._peg_._2216

Subsystem: Streptomycin biosynthesis